Fatty acid biosynthesis in an organism or community that the file does not name
Subsystem of sbicolor_plastidial_model_noOrganellar (samseaver/omic_amn_mm), a genome-scale metabolic model of an organism or community that the file does not name. It holds 22 reactions and 18 genes.
The model file names no subsystems; reactions are grouped by the subsystem or pathway that their identifiers have in BiGG, VMH, KEGG or MetaCyc, so a group may be only a fragment of its pathway.

1. Acetyl-CoA:carbon-dioxide ligase (ADP-forming) (rxn00533_d0), EC 6.4.1.2
   ATP + Acetyl-CoA + H2CO3 <=> Malonyl-CoA + ADP + Phosphate + H+  (d0)
   Genes: (Sobic.006G030100 or Sobic.008G114300 or Sobic.001G262400) and (Sobic.006G030100 or Sobic.008G114300 or Sobic.001G262400) and (Sobic.006G030100 or Sobic.008G114300 or Sobic.001G262400)

2. malonyl-ACP:[acyl-carrier-protein] transferase (rxn05465_d0), EC 2.3.1.39, 2.3.1.85, 2.3.1.86
   H+ + Malonyl-CoA + ACP <=> CoA + Malonyl-acyl-carrierprotein-  (d0)
   Genes: Sobic.001G403400

3. Octanoyl-[acyl-carrier protein]:malonyl-[acyl-carrier-protein] (rxn05343_d0), EC 2.3.1.179, 2.3.1.180, 2.3.1.41
   Malonyl-acyl-carrierprotein- + Octanoyl-ACP => ACP + CO2 + 3-oxodecanoyl-acp  (d0)
   Genes: Sobic.010G073500

4. (3R)-3-Hydroxydecanoyl-[acyl-carrier-protein]:NADP+ oxidoreductase (rxn05338_d0), EC 1.1.1.100, 2.3.1.85, 2.3.1.86
   3-oxodecanoyl-acp + NADPH + H+ => (R)-3-Hydroxydecanoyl-[acyl-carrier protein] + NADP  (d0)
   Genes: Sobic.008G087300 or Sobic.004G152800 or Sobic.006G043700

5. dodecanoyl-[acyl-carrier-protein]:malonyl-[acyl-carrier-protein] (rxn05345_d0), EC 2.3.1.179, 2.3.1.180, 2.3.1.41
   Dodecanoyl-ACP + Malonyl-acyl-carrierprotein- => CO2 + 3-oxotetradecanoyl-acp + ACP  (d0)
   Genes: Sobic.010G073500

6. (3R)-3-Hydroxytetradecanoyl-[acyl-carrier-protein]:NADP+ (rxn05342_d0), EC 1.1.1.100, 2.3.1.85, 2.3.1.86
   NADP + HMA <=> 3-oxotetradecanoyl-acp + NADPH  (d0)
   Genes: Sobic.008G087300 or Sobic.004G152800 or Sobic.006G043700

7. butyryl-[acyl-carrier protein]:malonyl-[acyl-carrier-protein] (rxn05346_d0), EC 2.3.1.179, 2.3.1.180, 2.3.1.41
   Butyryl-ACP + Malonyl-acyl-carrierprotein- => CO2 + 3-Oxohexanoyl-[acp] + ACP  (d0)
   Genes: Sobic.010G073500

8. (3R)-3-Hydroxyhexanoyl-[acyl-carrier-protein]:NADP+ oxidoreductase (rxn05337_d0), EC 1.1.1.100, 2.3.1.85, 2.3.1.86
   NADP + D-3-Hydroxyhexanoyl-[acp] <=> 3-Oxohexanoyl-[acp] + NADPH  (d0)
   Genes: Sobic.008G087300 or Sobic.004G152800 or Sobic.006G043700

9. Decanoyl-[acyl-carrier protein]:malonyl-[acyl-carrier-protein] (rxn05348_d0), EC 2.3.1.179, 2.3.1.180, 2.3.1.41
   Decanoyl-ACP + Malonyl-acyl-carrierprotein- => CO2 + 3-oxododecanoyl-acp + ACP  (d0)
   Genes: Sobic.010G073500

10. (3R)-3-Hydroxydodecanoyl-[acyl-carrier-protein]:NADP+ oxidoreductase (rxn05340_d0), EC 1.1.1.100, 2.3.1.85, 2.3.1.86
   NADP + D-3-Hydroxydodecanoyl-[acp] <=> 3-oxododecanoyl-acp + NADPH  (d0)
   Genes: Sobic.008G087300 or Sobic.004G152800 or Sobic.006G043700

11. hexanoyl-[acyl-carrier protein]:malonyl-[acyl-carrier-protein] (rxn05350_d0), EC 2.3.1.179, 2.3.1.180, 2.3.1.41
   H+ + Hexanoyl-ACP + Malonyl-acyl-carrierprotein- => 3-oxooctanoyl-acp + CO2 + ACP  (d0)
   Genes: Sobic.010G073500

12. beta-ketoacyl-ACP synthase (2) (rxn08766_d0), EC 2.3.1.180
   Acetyl-CoA + Malonyl-acyl-carrierprotein- => Acetoacetyl-ACP + CoA + CO2  (d0)
   Genes: Sobic.006G237000

13. Palmitate:CoA ligase (AMP-forming) (rxn00947_d0), EC 6.2.1.3
   Palmitate + ATP + CoA => Palmitoyl-CoA + PPi + AMP + H+  (d0)
   Genes: Sobic.008G051300 or Sobic.005G054900

14. Octanoyl-[acyl-carrier protein]:malonyl-CoA (rxn05325_d0), EC 1.3.1.9, 2.3.1.86
   (2E)-Octenoyl-[acp] + NADH + H+ => Octanoyl-ACP + NAD  (d0)
   Genes: Sobic.007G112100 or Sobic.002G151000

15. (3R)-3-Hydroxybutanoyl-[acyl-carrier-protein] hydro-lyase (rxn05330_d0), EC 2.3.1.85, 2.3.1.86, 4.2.1.58
   D-3-Hydroxyhexanoyl-[acp] <=> H2O + (2E)-Hexenoyl-[acp]  (d0)
   Genes: Sobic.009G150900 or Sobic.007G079600

16. Hexanoyl-[acyl-carrier protein]:malonyl-CoA (rxn05326_d0), EC 1.3.1.9, 2.3.1.86
   (2E)-Hexenoyl-[acp] + NADH + H+ => Hexanoyl-ACP + NAD  (d0)
   Genes: Sobic.007G112100 or Sobic.002G151000

17. (3R)-3-Hydroxybutanoyl-[acyl-carrier-protein] hydro-lyase (rxn05331_d0), EC 2.3.1.85, 2.3.1.86, 4.2.1.58
   D-3-Hydroxydodecanoyl-[acp] <=> H2O + (2E)-Dodecenoyl-[acp]  (d0)
   Genes: Sobic.009G150900 or Sobic.007G079600

18. Dodecanoyl-[acyl-carrier protein]:malonyl-CoA (rxn05324_d0), EC 1.3.1.9, 2.3.1.86
   (2E)-Dodecenoyl-[acp] + NADH + 2 H+ => Dodecanoyl-ACP + NAD  (d0)
   Genes: Sobic.007G112100 or Sobic.002G151000

19. Dodecanoyl-[acyl-carrier-protein] hydrolase (rxn06556_d0), EC 3.1.2.14, 3.1.2.21
   H2O + Dodecanoyl-ACP => ddca + H+ + ACP  (d0)

20. (3R)-3-Hydroxypalmitoyl-[acyl-carrier-protein] hydro-lyase (rxn05335_d0), EC 2.3.1.85, 2.3.1.86, 4.2.1.59
   HMA <=> (2E)-Tetradecenoyl-[acp] + H2O  (d0)
   Genes: Sobic.009G150900 or Sobic.007G079600

21. rxn07579 (rxn07579_d0), EC 1.3.1.-, 1.3.1.9
   (2E)-Octadecenoyl-[acp] + NADH + H+ => Stearoyl-[acyl-carrier protein] + NAD  (d0)
   Genes: Sobic.007G112100 or Sobic.002G151000

22. rxn11700 (rxn11700_d0), EC 3.1.2.14
   H2O + Stearoyl-[acyl-carrier protein] => H+ + ocdca + ACP  (d0)
   Genes: Sobic.010G180400 or Sobic.004G088100 or Sobic.010G033300